2,2'-dihydroxybiphenyl degradation in Lactiplantibacillus plantarum WCFS1
Subsystem of Generated from BioCyc Pathway/Genome Database (SystemsBioinformatics/pub-data), a genome-scale metabolic model of Lactiplantibacillus plantarum WCFS1. It holds 8 reactions.

1. 2,2'-dihydroxybiphenyl-3-monooxygenase (RXN-13150), EC 1.14.13.44
   2,2'-dihydroxybiphenyl + oxygen + NADH + H+ -> 2,2',3-trihydroxybiphenyl + NAD+ + H2O  (CCO-CYTOSOL)
   Note: BIOCYC: RXN-13150

2. trihydroybiphenyl 3'-monooxygenase (RXN-13169), EC 1.14.13.-
   2,2',3-trihydroxybiphenyl + oxygen + NADH + H+ -> 2,2',3,3'-tetrahydroxybiphenyl + NAD+ + H2O  (CCO-CYTOSOL)
   Note: BIOCYC: RXN-13169

3. 2,2',3,3'-tetrahydroxybiphenyl dioxygenase (RXN-13170), EC 1.13.11.-
   2,2',3,3'-tetrahydroxybiphenyl + oxygen -> (2Z,2E)-2-hydroxy-6-oxo-6-(2,3-dihydroxyphenyl)-hexa-2,4-dienoate + H+  (CCO-CYTOSOL)
   Note: BIOCYC: RXN-13170

4. RXN-13171, EC 3.7.1.8
   (2Z,2E)-2-hydroxy-6-oxo-6-(2,3-dihydroxyphenyl)-hexa-2,4-dienoate + H2O -> (2Z)-2-hydroxypenta-2,4-dienoate + 2,3-dihydroxybenzoate + H+  (CCO-CYTOSOL)
   Note: BIOCYC: RXN-13171

5. 2,3-dihydroxybenzoate hydroxylase (RXN-13172), EC 1.14.13.-
   2,3-dihydroxybenzoate + oxygen + NADH + 2 H+ -> pyrogallol + CO2 + NAD+ + H2O  (CCO-CYTOSOL)
   Note: BIOCYC: RXN-13172

6. 1,2,3-trihydroxybenzene:oxygen 1,2-oxidoreductase (decyclizing) (PYROGALLOL-12-OXYGENASE-RXN), EC 1.13.11.35
   pyrogallol + oxygen -> (2Z,4E)-2-hydroxyhexa-2,4-dienedioate + 2 H+  (CCO-CYTOSOL)
   Note: BIOCYC: PYROGALLOL-12-OXYGENASE-RXN

7. rxn03711 (R607-RXN), EC 1.13.11.-
   2,2',3-trihydroxybiphenyl + oxygen -> (2Z,2E)-2-hydroxy-6-oxo-6-(2-hydroxyphenyl)-hexa-2,4-dienoate + H+  (CCO-CYTOSOL)
   Note: BIOCYC: R607-RXN

8. R608-RXN, EC 3.7.1.8
   (2Z,2E)-2-hydroxy-6-oxo-6-(2-hydroxyphenyl)-hexa-2,4-dienoate + H2O -> salicylate + (2Z)-2-hydroxypenta-2,4-dienoate + H+  (CCO-CYTOSOL)
   Note: BIOCYC: R608-RXN